One subsystem of 28445.10 (emmamglass/ProbioticsAndWomensHealth), a genome-scale metabolic model of Mycobacterium intermedium: 9 reactions and 49 genes.
The model file names no subsystems; reactions are grouped by the subsystem or pathway that their identifiers have in BiGG, VMH, KEGG or MetaCyc, so a group may be only a fragment of its pathway.
Gene identifiers with a prefix, such as tbh:Tbon_07320, appear to be sequence matches in KEGG and can belong to other species.

reaction | equation | compartment | EC | gene rule | PMID
ethylene oxide hydrolase | 1,2-Ethanediol => Ethylene oxide + H2O | cytosol | 3.3.2.10 | tbh:Tbon_07320 | -
Chloroacetaldehyde:NAD+ oxidoreductase | 2-Chloroethanal + H2O + NAD <=> Chloroacetic acid + NADH + 2 H+ | cytosol | 1.2.1.-, 1.2.1.3 | mll:B1R94_13695 or mgo:AFA91_08340 or mav:MAV_1275 or cgd:CR3_4330 or mmi:MMAR_0472 or mfj:MFLOJ_55470 or mpa:MAP_1658 or mkn:MKAN_11260 or mmal:CKJ54_08205 or mvq:MYVA_1795 or mkn:MKAN_05790 or mhad:B586_01640 or mit:OCO_12500 or mchi:AN480_20955 | -
cis-1,3-Dichloropropene chlorohydrolase | cis-1,3-Dichloropropene + H2O <=> H+ + Cl- + cis-3-Chloro-2-propene-1-ol | cytosol | 3.8.1.5 | miz:BAB75_16500 or bsol:FSW04_09560 or mcht:MCHIJ_23020 or mdx:BTO20_17135 or rhw:BFN03_16165 or msd:MYSTI_07500 or mnr:ACZ75_23670 or ome:OLMES_3894 or samy:DB32_007926 or mkn:MKAN_04100 | -
1,2-Dichloroethane halidohydrolase | Dutch liquid + H2O <=> 2-Chloroethanol + H+ + Cl- | cytosol | 3.8.1.5 | miz:BAB75_16500 or bsol:FSW04_09560 or mcht:MCHIJ_23020 or mdx:BTO20_17135 or rhw:BFN03_16165 or msd:MYSTI_07500 or mnr:ACZ75_23670 or ome:OLMES_3894 or samy:DB32_007926 or mkn:MKAN_04100 | -
trans-1,3-Dichloropropene chlorohydrolase | trans-1,3-Dichloropropene + H2O <=> trans-3-Chloro-2-propene-1-ol + H+ + Cl- | cytosol | 3.8.1.5 | miz:BAB75_16500 or bsol:FSW04_09560 or mcht:MCHIJ_23020 or mdx:BTO20_17135 or rhw:BFN03_16165 or msd:MYSTI_07500 or mnr:ACZ75_23670 or ome:OLMES_3894 or samy:DB32_007926 or mkn:MKAN_04100 | -
cis-3-Chloroacrylic acid chlorohydrolase | H2O + cis-3-Chloroacrylic acid <=> H+ + Cl- + 3-Oxopropanoate | cytosol | 3.8.1.- | ag:AAR00932 | -
cis-3-Chloro-2-propene-1-ol:NAD+ oxidoreductase | cis-3-Chloro-2-propene-1-ol + NAD <=> cis-3-Chloroallyl aldehyde + NADH + H+ | cytosol | 1.1.1.1 | rpb:RPB_1148 or gpo:GPOL_c28920 or mtua:CSH63_14830 or mmal:CKJ54_02925 or bts:Btus_1061 or rha:RHA1_ro11170 or mdx:BTO20_12475 or bpe:BP0777 or mfj:MFLOJ_41770 or nfa:NFA_35620 or pca:Pcar_2506 or myo:OEM_49560 or laj:A0128_04240 or toy:FO059_07865 or mkn:MKAN_22935 or nco:AAW31_04245 or mcx:BN42_30125 or mft:XA26_38970 or mmi:MMAR_2782 or psim:KR76_22225 | -
rxn06890 | H2O + cis-3-Chloroallyl aldehyde => cis-3-Chloroacrylic acid + 3 H+ | cytosol | 1.2.1.3 | mll:B1R94_13695 or mgo:AFA91_08340 or mav:MAV_1275 or cgd:CR3_4330 or mmi:MMAR_0472 or mfj:MFLOJ_55470 or mpa:MAP_1658 or mkn:MKAN_11260 or mmal:CKJ54_08205 or mvq:MYVA_1795 or mkn:MKAN_05790 or mhad:B586_01640 or mit:OCO_12500 or mchi:AN480_20955 | -
Reduced Ferredoxin:Acetylene Oxidoreductase (Atp-Hydrolysing) | Ethyne + H2O + ATP + H+ + Reducedferredoxin <=> Ethylene + ADP + Phosphate + Oxidizedferredoxin | cytosol | 1.18.6.1 | geo:Geob_2455 or cpat:CLPA_c33550 or mig:Metig_1419 | -

Genes: tbh:Tbon_07320, rpb:RPB_1148, gpo:GPOL_c28920, mtua:CSH63_14830, mmal:CKJ54_02925, bts:Btus_1061, rha:RHA1_ro11170, mdx:BTO20_12475, bpe:BP0777, mfj:MFLOJ_41770, nfa:NFA_35620, pca:Pcar_2506, myo:OEM_49560, laj:A0128_04240, toy:FO059_07865, mkn:MKAN_22935, nco:AAW31_04245, mcx:BN42_30125, mft:XA26_38970, mmi:MMAR_2782, psim:KR76_22225, mll:B1R94_13695, mgo:AFA91_08340, mav:MAV_1275, cgd:CR3_4330, mmi:MMAR_0472, mfj:MFLOJ_55470, mpa:MAP_1658, mkn:MKAN_11260, mmal:CKJ54_08205, mvq:MYVA_1795, mkn:MKAN_05790, mhad:B586_01640, mit:OCO_12500, mchi:AN480_20955, miz:BAB75_16500, bsol:FSW04_09560, mcht:MCHIJ_23020, mdx:BTO20_17135, rhw:BFN03_16165, msd:MYSTI_07500, mnr:ACZ75_23670, ome:OLMES_3894, samy:DB32_007926, mkn:MKAN_04100, ag:AAR00932, geo:Geob_2455, cpat:CLPA_c33550, mig:Metig_1419

Subsystem: Chloroalkane and chloroalkene degradation